1249615.4 (emmamglass/PATHGENN): Pyruvate metabolism
Organism: Mycobacterium tuberculosis K
9 reactions and 20 genes.
The model file names no subsystems; reactions are grouped by the subsystem or pathway that their identifiers have in BiGG, VMH, KEGG or MetaCyc, so a group may be only a fragment of its pathway.
The model names genes by KEGG entries, such as mtu:Rv2332. These are probably homologs, not this organism's own genes.

1. Malate Synthase, EC 2.3.3.9, 4.1.3.2
   Glyoxalate + H2O + Acetyl-CoA => L-Malate + CoA + H+  (cytosol)
   Genes: mtu:Rv1837c

2. 'malic' enzyme, EC 1.1.1.38, 1.1.1.39
   NAD + L-Malate <=> NADH + CO2 + Pyruvate  (cytosol)
   Genes: mtu:Rv2332 or cyi:CBM981_0512

3. ATP:pyruvate, water phosphotransferase, EC 2.7.9.2
   Pyruvate + H2O + ATP => Phosphoenolpyruvate + Phosphate + AMP + 3 H+  (cytosol)
   Genes: mshg:MSG_02796 or mjl:Mjls_4026

4. NTP:pyruvate O2-phosphotransferase, EC 2.7.1.40
   NTP + Pyruvate <=> NDP + Phosphoenolpyruvate + H+  (cytosol)
   Genes: mtu:Rv1617 or mlp:MLM_2537

5. Ppdk, EC 2.7.9.1
   ATP + Phosphate + Pyruvate => PPi + AMP + Phosphoenolpyruvate + 2 H+  (cytosol)
   Genes: nsr:NS506_06829 or mte:CCDC5079_1039

6. L-Lactate Dehydrogenase (Ferricytochrome), EC 1.1.2.3
   L-Lactate + 2 Cytochrome c3+ <=> Pyruvate + 2 H+ + 2 Cytochrome c2+  (cytosol)
   Genes: mtu:Rv0694 or mte:CCDC5079_1729

7. (S)-Malate:(acceptor) oxidoreductase, EC 1.1.5.4
   FAD + L-Malate <=> Oxaloacetate + FADH2  (cytosol)
   Genes: acti:UA75_05545

8. Glyoxalase Ii, EC 3.1.2.6
   (R)-S-Lactoylglutathione + H2O <=> GSH + D-Lactate + H+  (cytosol)
   Genes: nno:NONO_c22870 or pall:UYA_21280 or bagr:BA6348_00870 or mtu:Rv2581c or dly:Dehly_0769

9. (R)-S-Lactoylglutathione methylglyoxal-lyase (isomerizing), EC 4.4.1.5
   (R)-S-Lactoylglutathione <=> 2-Oxopropanal + GSH  (cytosol)
   Genes: pbv:AR543_15835 or err:DVR09_14035 or btk:BT9727_2965

Genes: mshg:MSG_02796, mjl:Mjls_4026, mtu:Rv1837c, nno:NONO_c22870, pall:UYA_21280, bagr:BA6348_00870, mtu:Rv2581c, dly:Dehly_0769, nsr:NS506_06829, mte:CCDC5079_1039, pbv:AR543_15835, err:DVR09_14035, btk:BT9727_2965, mtu:Rv0694, mte:CCDC5079_1729, mtu:Rv2332, cyi:CBM981_0512, acti:UA75_05545, mtu:Rv1617, mlp:MLM_2537